One subsystem of iEde2091 (ssbio/E_dermatitidis_model), a genome-scale metabolic model of an organism or community that the file does not name: 31 reactions.
The model file names no subsystems; reactions are grouped by the subsystem or pathway that their identifiers have in BiGG, VMH, KEGG or MetaCyc, so a group may be only a fragment of its pathway.

1. alpha-D-Glucose 1-phosphate 1,6-phosphomutase
   Glucose-1-phosphate ⇌ 6-O-phosphonato-alpha-D-glucopyranose  (cytosol)

2. RXN-6182
   6-O-phosphonato-alpha-D-glucopyranose ⇌ 6-O-phosphonato-beta-D-fructofuranose  (cytosol)

3. 6-phosphofructokinase
   ATP + 6-O-phosphonato-beta-D-fructofuranose → ADP + 1,6-di-O-phosphonato-beta-D-fructofuranose  (cytosol)

4. D-fructose 1,6-diphosphatase
   H2O + 1,6-di-O-phosphonato-beta-D-fructofuranose → Phosphate + 6-O-phosphonato-beta-D-fructofuranose  (cytosol)

5. 1,6-Diphosphofructose aldolase
   1,6-di-O-phosphonato-beta-D-fructofuranose ⇌ Glycerone-phosphate + Glyceraldehyde3-phosphate  (cytosol)

6. D-Glyceraldehyde-3-phosphate ketol-isomerase
   Glyceraldehyde3-phosphate ⇌ Glycerone-phosphate  (cytosol)

7. D-Glyceraldehyde-3-phosphate:NAD+ oxidoreductase(phosphorylating)
   Phosphate + NAD + Glyceraldehyde3-phosphate ⇌ H+ + NADH + 1,3-Bisphospho-D-glycerate  (cytosol)

8. ATP:3-phospho-D-glycerate 1-phosphotransferase
   ATP + 3-Phosphoglycerate ⇌ ADP + 1,3-Bisphospho-D-glycerate  (cytosol)

9. ATP:alpha-D-glucose 6-phosphotransferase
   ATP + ALPHA-D-GLUCOSE → ADP + 6-O-phosphonato-alpha-D-glucopyranose  (cytosol)

10. 2-Phospho-D-glycerate 2,3-phosphomutase
   2-Phospho-D-glycerate ⇌ 3-Phosphoglycerate  (cytosol)

11. ATP:oxaloacetate carboxy-lyase (transphosphorylating)
   ATP + Oxaloacetate → ADP + CO2 + Phosphoenolpyruvate  (cytosol)

12. 2-Phospho-D-glycerate hydro-lyase
   2-Phospho-D-glycerate ⇌ H2O + Phosphoenolpyruvate  (cytosol)

13. ATP:pyruvate O2-phosphotransferase
   ADP + Phosphoenolpyruvate → ATP + Pyruvate  (cytosol)

14. pyruvate:thiamin diphosphate acetaldehydetransferase
   Pyruvate + TPP → CO2 + 2-Hydroxyethyl-ThPP  (cytosol)

15. 2-(alpha-Hydroxyethyl)thiamine diphosphate:lipoamide
   Enzyme N6-(lipoyl)lysine + 2-Hydroxyethyl-ThPP → TPP + S-Acetyldihydrolipoamide-E  (cytosol)

16. acetyl-CoA:enzyme N6-(dihydrolipoyl)lysine S-acetyltransferase
   Acetyl-CoA + Dihydrolipoamide-E ⇌ CoA + S-Acetyldihydrolipoamide-E  (cytosol)

17. rxn00544
   2-Hydroxyethyl-ThPP → TPP + Acetaldehyde  (cytosol)

18. Ethanol:NAD+ oxidoreductase
   H+ + NADH + Acetaldehyde → NAD + Ethanol  (cytosol)

19. Acetaldehyde:NAD+ oxidoreductase
   H2O + NAD + Acetaldehyde ⇌ H+ + NADH + Acetate  (cytosol)

20. Acetate:CoA ligase (AMP-forming)
   ATP + CoA + Acetate → Acetyl-CoA + PPi + AMP  (cytosol)

21. enzyme N6-(dihydrolipoyl)lysine:NAD+ oxidoreductase
   NAD + Dihydrolipoamide-E ⇌ H+ + NADH + Enzyme N6-(lipoyl)lysine  (cytosol)

22. enzyme N6-(dihydrolipoyl)lysine:NAD+ oxidoreductase
   Dihydrolipoamide-E + NAD ⇌ H+ + Enzyme N6-(lipoyl)lysine + NADH  (mitochondrial intermembrane space)

23. 2-(alpha-Hydroxyethyl)thiamine diphosphate:lipoamide
   2-Hydroxyethyl-ThPP + Enzyme N6-(lipoyl)lysine → TPP + S-Acetyldihydrolipoamide-E  (mitochondrial intermembrane space)

24. pyruvate:thiamin diphosphate acetaldehydetransferase
   Pyruvate + TPP → CO2 + 2-Hydroxyethyl-ThPP  (mitochondrial intermembrane space)

25. rxn00544
   2-Hydroxyethyl-ThPP → TPP + Acetaldehyde  (mitochondrial intermembrane space)

26. Acetaldehyde:NAD+ oxidoreductase
   H2O + NAD + Acetaldehyde ⇌ H+ + NADH + Acetate  (mitochondrial intermembrane space)

27. Acetate:CoA ligase (ADP-forming)
   CoA + ATP + Acetate → Acetyl-CoA + ADP + Phosphate  (mitochondrial intermembrane space)

28. acetyl-CoA:enzyme N6-(dihydrolipoyl)lysine S-acetyltransferase
   Acetyl-CoA + Dihydrolipoamide-E ⇌ CoA + S-Acetyldihydrolipoamide-E  (mitochondrial intermembrane space)

29. Acetaldehyde:NADP+ oxidoreductase
   H2O + NADP + Acetaldehyde ⇌ H+ + NADPH + Acetate  (mitochondrial intermembrane space)

30. ATP:oxaloacetate carboxy-lyase (transphosphorylating)
   ATP + Oxaloacetate → CO2 + ADP + Phosphoenolpyruvate  (mitochondrial intermembrane space)

31. Ethanol:NAD+ oxidoreductase
   NAD + Ethanol → H+ + NADH + Acetaldehyde  (mitochondrial intermembrane space)

Subsystem: Glycolysis / Gluconeogenesis